KBase model GCF_000183135.1: D-Glutamine and D-glutamate metabolism
Organism: Paludibacter propionicigenes WB4
3 reactions and 4 genes.
The model file names no subsystems; reactions are grouped by the subsystem or pathway that their identifiers have in BiGG, VMH, KEGG or MetaCyc, so a group may be only a fragment of its pathway.

1. UDP-N-acetylmuramate:L-alanine ligase (ADP-forming) (rxn02286_c0), EC 6.3.2.8
   ATP + L-Alanine + UDP-MurNAc => ADP + Phosphate + H+ + UDP-N-acetylmuramoyl-L-alanine  (cytosol)
   Genes: PALPR_RS13135 and PALPR_RS07490

2. UDP-N-acetylmuramoyl-L-alanine:D-glutamate ligase(ADP-forming) (rxn02008_c0), EC 6.3.2.9
   ATP + D-Glutamate + UDP-N-acetylmuramoyl-L-alanine => ADP + Phosphate + H+ + UDP-N-acetylmuramoyl-L-alanyl-D-glutamate  (cytosol)
   Genes: PALPR_RS07505

3. glutamate racemase (rxn00193_c0), EC 5.1.1.3
   L-Glutamate <=> D-Glutamate  (cytosol)
   Genes: PALPR_RS13410

Genes: PALPR_RS13135, PALPR_RS07490, PALPR_RS07505, PALPR_RS13410